Lactobacillus taiwanensis strain 114f (Tjmoutinho/Lactobacillus): Lysine biosynthesis
Organism: Lactobacillus taiwanensis
7 reactions and 4 genes.
The model file names no subsystems; reactions are grouped by the subsystem or pathway that their identifiers have in BiGG, VMH, KEGG or MetaCyc, so a group may be only a fragment of its pathway.

1. N6-Acetyl-LL-2,6-diaminoheptanedioate amidohydrolase, EC 3.5.1.47
   H2O + N-acetyl-LL-2,6-diaminopimelate <=> Acetate + LL-2,6-Diaminopimelate  (cytosol)
   Genes: 508451_._12_._peg_._573

2. LL-2,6-Diaminoheptanedioate 2-epimerase, EC 5.1.1.7
   LL-2,6-Diaminopimelate <=> meso-2,6-Diaminopimelate  (cytosol)
   Genes: 508451_._12_._peg_._577

3. meso-2,6-diaminoheptanedioate carboxy-lyase (L-lysine-forming), EC 4.1.1.20
   H+ + meso-2,6-Diaminopimelate => CO2 + L-Lysine  (cytosol)
   Genes: 508451_._12_._peg_._575

4. UDP-N-acetylmuramoyl-L-alanyl-D-glutamate:(L)-meso-2,6-diaminoheptanedioate gamma-ligase (ADP-forming), EC 6.3.2.13
   ATP + meso-2,6-Diaminopimelate + UDP-N-acetylmuramoyl-L-alanyl-D-glutamate => ADP + Phosphate + H+ + UDP-N-acetylmuramoyl-L-alanyl-D-gamma-glutamyl-meso-2-6-diaminopimelate  (cytosol)

5. UDP-N-acetylmuramoyl-L-alanyl-D-glutamyl-meso-2,6-diaminoheptanedioate:D-alanyl-D-alanine ligase(ADP-forming), EC 6.3.2.10, 6.3.2.15
   ATP + Ala-Ala + UDP-N-acetylmuramoyl-L-alanyl-D-gamma-glutamyl-meso-2-6-diaminopimelate => ADP + Phosphate + H+ + UDP-N-acetylmuramoyl-L-alanyl-D-glutamyl-6-carboxy-L-lysyl-D-alanyl- D-alanine  (cytosol)

6. rxn03012, EC 3.5.99.-
   L-2-Amino-6-oxopimelate => H2O + H+ + tetrahydrodipicolinate  (cytosol)

7. Acetyl-CoA:L-2,3,4,5-tetrahydrodipicolinate N2-acetyltransferase, EC 2.3.1.89
   H2O + Acetyl-CoA + tetrahydrodipicolinate <=> CoA + L-2-Acetamido-6-oxopimelate  (cytosol)
   Genes: 508451_._12_._peg_._574